Path2Models BMID000000141439: genome-scale metabolic model of Rhodopseudomonas palustris (strain ATCC BAA-98 / CGA009)
Generated automatically from KEGG and MetaCyc with the SuBliMinaL Toolbox for the Path2Models project (PMID 24180668). The file also holds 1340 placeholder transport steps without genes, one for each metabolite, which are not listed.

The model has 1281 reactions, 2622 metabolites and 919 genes. Metabolites by compartment: intracellular 1295, extracellular 1294, biomass 33.
The model assigns no subsystems; reactions are grouped by the KEGG pathway of their KEGG reaction, so a group may be only a fragment of its pathway. Arrows are two-way because the pipeline did not curate directions.

Subsystems (reactions, genes):
- Purine metabolism: 73, 63
- Porphyrin and chlorophyll metabolism: 67, 58
- Pyrimidine metabolism: 48, 41
- Fatty acid biosynthesis: 43, 38
- Pyruvate metabolism: 42, 69
- Arginine and proline metabolism: 42, 40
- Glycine, serine and threonine metabolism: 36, 40
- Carbon fixation pathways in prokaryotes: 34, 84
- Glycolysis / Gluconeogenesis: 32, 53
- Glyoxylate and dicarboxylate metabolism: 32, 56
- Cysteine and methionine metabolism: 32, 34
- Phenylalanine, tyrosine and tryptophan biosynthesis: 31, 22
- Fatty acid degradation: 30, 59
- Benzoate degradation: 30, 53
- Aminobenzoate degradation: 30, 47
- Valine, leucine and isoleucine degradation: 29, 68
- Methane metabolism: 28, 53
- Tyrosine metabolism: 27, 28
- Alanine, aspartate and glutamate metabolism: 27, 25
- Reactions with no subsystem: 26, 73
- Phenylalanine metabolism: 26, 38
- Citrate cycle (TCA cycle): 25, 38
- Amino sugar and nucleotide sugar metabolism: 25, 22
- Butanoate metabolism: 25, 76
- One carbon pool by folate: 25, 16
- Starch and sucrose metabolism: 24, 24
- Nitrogen metabolism: 24, 44
- Valine, leucine and isoleucine biosynthesis: 24, 22
- Glycerophospholipid metabolism: 24, 20
- Folate biosynthesis: 24, 15
- Carotenoid biosynthesis: 24, 7
- Propanoate metabolism: 23, 62
- Aminoacyl-tRNA biosynthesis: 23, 31
- Carbon fixation in photosynthetic organisms: 22, 25
- Ubiquinone and other terpenoid-quinone biosynthesis: 22, 15
- Fatty acid elongation: 20, 50
- Pentose phosphate pathway: 19, 20
- Pantothenate and CoA biosynthesis: 19, 27
- Fructose and mannose metabolism: 18, 16
- Galactose metabolism: 18, 10
- Tryptophan metabolism: 18, 34
- Terpenoid backbone biosynthesis: 17, 21
- Lipopolysaccharide biosynthesis: 17, 13
- Biotin metabolism: 17, 27
- Lysine biosynthesis: 16, 18
- Sulfur metabolism: 15, 14
- Vitamin B6 metabolism: 15, 6
- Nicotinate and nicotinamide metabolism: 15, 12
- Glutathione metabolism: 14, 25
- Peptidoglycan biosynthesis: 14, 10
- Limonene and pinene degradation: 13, 23
- beta-Alanine metabolism: 12, 39
- Histidine metabolism: 12, 15
- Chloroalkane and chloroalkene degradation: 12, 32
- Lysine degradation: 11, 46
- Cyanoamino acid metabolism: 11, 11
- Geraniol degradation: 11, 18
- Styrene degradation: 11, 17
- Biosynthesis of unsaturated fatty acids: 10, 34
- Phenylpropanoid biosynthesis: 10, 3
- Chlorocyclohexane and chlorobenzene degradation: 10, 7
- Glycerolipid metabolism: 10, 11
- Riboflavin metabolism: 10, 7
- Selenocompound metabolism: 9, 15
- Thiamine metabolism: 9, 11
- Pentose and glucuronate interconversions: 8, 8
- D-Glutamine and D-glutamate metabolism: 7, 12
- Polycyclic aromatic hydrocarbon degradation: 7, 12
- Phosphonate and phosphinate metabolism: 7, 13
- Inositol phosphate metabolism: 6, 5
- C5-Branched dibasic acid metabolism: 6, 14
- Dioxin degradation: 6, 5
- Taurine and hypotaurine metabolism: 6, 12
- Streptomycin biosynthesis: 6, 11
- Naphthalene degradation: 6, 7
- Bisphenol degradation: 5, 7
- Ascorbate and aldarate metabolism: 4, 4
- Synthesis and degradation of ketone bodies: 4, 13
- Caprolactam degradation: 4, 13
- Polyketide sugar unit biosynthesis: 4, 6
- Xylene degradation: 4, 5
- Toluene degradation: 4, 4
- Nitrotoluene degradation: 4, 10
- Lipoic acid metabolism: 4, 2
- Primary bile acid biosynthesis: 4, 2
- Glucosinolate biosynthesis: 3, 2
- Isoquinoline alkaloid biosynthesis: 3, 3
- Tropane, piperidine and pyridine alkaloid biosynthesis: 3, 3
- Fluorobenzoate degradation: 3, 4
- D-Arginine and D-ornithine metabolism: 3, 1
- D-Alanine metabolism: 3, 3
- Arachidonic acid metabolism: 3, 5
- Atrazine degradation: 2, 4
- Novobiocin biosynthesis: 2, 3
- Ethylbenzene degradation: 2, 5
- Sesquiterpenoid and triterpenoid biosynthesis: 2, 1
- Retinol metabolism: 2, 5
- Benzoxazinoid biosynthesis: 1, 1
- Biosynthesis of vancomycin group antibiotics: 1, 3
- Tetracycline biosynthesis: 1, 4
- Aflatoxin biosynthesis: 1, 4
- Ether lipid metabolism: 1, 1
- Zeatin biosynthesis: 1, 1
- N-Glycan biosynthesis: 1, 2
- Penicillin and cephalosporin biosynthesis: 1, 1
- Stilbenoid, diarylheptanoid and gingerol biosynthesis: 1, 6
- Biosynthesis of ansamycins: 1, 2

Biomass reaction BIOMASS_REACTION: glycine + L-tyrosine zwitterion + L-aspartate(1-) + L-lysinium(1+) + L-threonine zwitterion + L-isoleucine zwitterion + L-leucine zwitterion + L-valine zwitterion + L-argininium(1+) + L-asparagine zwitterion + glutamate(1-) + L-glutamine zwitterion + L-proline + L-histidine zwitterion + L-alanine zwitterion + L-serine + L-cysteine zwitterion + L-methionine zwitterion + L-phenylalanine + L-tryptophan zwitterion + AMP + GMP(3-) + CMP + UMP(2-) + dAMP + dGMP(2-) + dCMP(2-) + dTMP + glycogen + ATP => ADP + phosphate + biomass